One subsystem of SRR9275182.asm1 (Gibbons-Lab/2021_microbiome_course_data), a genome-scale metabolic model of an organism or community that the file does not name: 21 reactions and 24 genes.
The model file names no subsystems; reactions are grouped by the subsystem or pathway that their identifiers have in BiGG, VMH, KEGG or MetaCyc, so a group may be only a fragment of its pathway.

reaction | equation | compartment | EC | gene rule | PMID
Aldehyde dehydrogenase  indole 3 acetaldehyde  NADP | H2O + Indole 3 acetaldehyde + NADP+ => 2 H+ + Indole 3 acetate + NADPH | cytosol | 1.2.1.5 | k141_62_95 | -
3-deoxy-D-arabino-heptulosonate 7-phosphate synthetase | D-Erythrose 4-phosphate + H2O + Phosphoenolpyruvate => 2-Dehydro-3-deoxy-D-arabino-heptonate 7-phosphate + Phosphate | cytosol | 2.5.1.54 | k141_28_36 or k141_28_37 | -
3-dehydroquinate synthase | 2-Dehydro-3-deoxy-D-arabino-heptonate 7-phosphate => 3-Dehydroquinate + Phosphate | cytosol | 4.2.3.4 | k141_52_29 | -
3-dehydroquinate dehydratase, irreversible | 3-Dehydroquinate => 3-Dehydroshikimate + H2O | cytosol | 4.2.1.10 | k141_1_25 or k141_52_28 or k141_52_29 | -
Shikimate dehydrogenase | 3-Dehydroshikimate + H+ + NADPH <=> NADP+ + Shikimate | cytosol | 1.1.1.25, 1.1.1.282 | k141_52_29 or k141_54_18 | -
Shikimate kinase | ATP + Shikimate => ADP + H+ + Shikimate 5-phosphate | cytosol | 2.7.1.71 | k141_52_29 | -
3-phosphoshikimate 1-carboxyvinyltransferase | Phosphoenolpyruvate + Shikimate 5-phosphate <=> 5-O-(1-Carboxyvinyl)-3-phosphoshikimate + Phosphate | cytosol | 2.5.1.19 | k141_52_29 or k141_78_15 | -
Chorismate synthase | 5-O-(1-Carboxyvinyl)-3-phosphoshikimate => Chorismate + Phosphate | cytosol | 4.2.3.5 | k141_52_30 | -
Anthranilate synthase | Chorismate + L-Glutamine => Anthranilate + L-Glutamate + H+ + Pyruvate | cytosol | 4.1.3.27 | k141_46_68 or k141_51_18 or (k141_46_68 and k141_51_18) or (k141_51_18 and k141_74_32) | -
Anthranilate phosphoribosyltransferase | Anthranilate + 5-Phospho-alpha-D-ribose 1-diphosphate => Diphosphate + N-(5-Phospho-D-ribosyl)anthranilate | cytosol | 2.4.2.18 | k141_46_68 or k141_51_18 or k141_74_32 | -
Phosphoribosylanthranilate isomerase (irreversible) | N-(5-Phospho-D-ribosyl)anthranilate => 1-(2-Carboxyphenylamino)-1-deoxy-D-ribulose 5-phosphate | cytosol | 5.3.1.24 | k141_19_9 | -
Indole-3-glycerol-phosphate synthase | 1-(2-Carboxyphenylamino)-1-deoxy-D-ribulose 5-phosphate + H+ => C'-(3-Indolyl)-glycerol 3-phosphate + CO2 + H2O | cytosol | 4.1.1.48 | k141_46_68 or k141_62_39 | -
Tryptophan synthase (indoleglycerol phosphate) | C'-(3-Indolyl)-glycerol 3-phosphate + L-Serine => Glyceraldehyde 3-phosphate + H2O + L-Tryptophan | cytosol | 4.2.1.20 | k141_62_38 or k141_62_39 or (k141_62_38 and k141_62_39) | -
Tryptophan synthase (indoleglycerol phosphate) | C'-(3-Indolyl)-glycerol 3-phosphate => Glyceraldehyde 3-phosphate + Indole | cytosol | 4.1.2.8, 4.2.1.20 | k141_62_38 or k141_62_39 or (k141_62_38 and k141_62_39) | -
Tryptophan synthase (indole) | Indole + L-Serine => H2O + L-Tryptophan | cytosol | 4.2.1.122, 4.2.1.20 | k141_62_39 or (k141_62_38 and k141_62_39) | -
Phenylalanine transaminase | 2-Oxoglutarate + L-Phenylalanine <=> L-Glutamate + Phenylpyruvate | cytosol | 2.6.1.1, 2.6.1.5, 2.6.1.57, 2.6.1.9 | k141_1_61 or k141_26_119 or k141_46_28 or k141_48_34 or k141_54_10 or k141_62_76 | -
Tyrosine transaminase | 2-Oxoglutarate + L-Tyrosine <=> 3-(4-Hydroxyphenyl)pyruvate + L-Glutamate | cytosol | 2.6.1.1, 2.6.1.5, 2.6.1.57, 2.6.1.9 | k141_1_61 or k141_26_119 or k141_46_28 or k141_48_34 or k141_54_10 | -
Tyrosine transaminase  irreversible | 3-(4-Hydroxyphenyl)pyruvate + L-Glutamate => 2-Oxoglutarate + L-Tyrosine | cytosol | 2.6.1.1, 2.6.1.5, 2.6.1.57, 2.6.1.9 | k141_1_61 or k141_62_76 | -
Chorismate mutase | Chorismate => Prephenate | cytosol | 5.4.99.5 | k141_28_104 | -
Prephenate dehydrogenase | NAD+ + Prephenate => 3-(4-Hydroxyphenyl)pyruvate + CO2 + NADH | cytosol | 1.3.1.12 | k141_28_104 or k141_42_66 | -
Prephenate dehydratase | H+ + Prephenate => CO2 + H2O + Phenylpyruvate | cytosol | 4.2.1.51, 4.2.1.91 | k141_42_67 | -

Genes: k141_62_95, k141_46_68, k141_51_18, k141_74_32, k141_28_104, k141_52_30, k141_28_36, k141_28_37, k141_52_29, k141_1_25, k141_52_28, k141_62_39, k141_1_61, k141_26_119, k141_46_28, k141_48_34, k141_54_10, k141_62_76, k141_42_66, k141_42_67, k141_19_9, k141_78_15, k141_54_18, k141_62_38

Subsystem: Tyrosine, Tryptophan, and Phenylalanine Metabolism